Path2Models BMID000000140264: Cysteine and methionine metabolism
Organism: Escherichia coli O1:K1 / APEC
39 reactions and 31 genes.
The model assigns no subsystems; reactions are grouped by the KEGG pathway of their KEGG reaction, so a group may be only a fragment of its pathway. Arrows are two-way because the pipeline did not curate directions.

reaction | equation | compartment | EC | gene rule | PMID
MNXR861_i: ATP:L-aspartate 4-phosphotransferase | ATP + L-aspartate(1-) <=> 4-phosphonato-L-aspartic acid(2-) + ADP | intracellular | 2.7.2.4 | APECO1_1976 or APECO1_2444 or APECO1_2531 | -
MNXR832_i: L-Aspartate-4-semialdehyde:NADP+ oxidoreductase (phosphorylating) | H(+) + 4-phosphonato-L-aspartic acid(2-) + NADPH <=> L-aspartate 4-semialdehyde + NADP(+) + phosphate | intracellular | 1.2.1.11 | APECO1_3024 | -
MNXR3044_i: L-Homoserine:NAD+ oxidoreductase | H(+) + NADH(2-) + L-aspartate 4-semialdehyde <=> L-homoserine zwitterion + NAD(+) | intracellular | 1.1.1.3 | APECO1_1976 or APECO1_2531 | -
MNXR3045_i: L-homoserine:NADP+ oxidoreductase | H(+) + L-aspartate 4-semialdehyde + NADPH <=> L-homoserine zwitterion + NADP(+) | intracellular | 1.1.1.3 | APECO1_1976 or APECO1_2531 | -
MNXR3051_i: Succinyl-CoA:L-homoserine O-succinyltransferase | CoA + O-succinyl-L-homoserinate(1-) <=> L-homoserine zwitterion + succinyl-CoA(5-) | intracellular | 2.3.1.46 | APECO1_2463 | -
MNXR31849_i: 3-Mercaptolactate:NAD+ oxidoreductase | H(+) + NADH(2-) + 3-mercaptopyruvate <=> NAD(+) + 3-Mercaptolactate | intracellular | 1.1.1.27 | APECO1_2404 | -
MNXR55735_i: Methylthioadenosine methylthioribohydrolase | adenine + 5-S-methyl-5-thio-alpha-D-ribofuranose <=> 5'-S-methyl-5'-thioadenosine + H2O | intracellular | 3.2.2.16, 3.2.2.9 | APECO1_1826 | -
MNXR4892_i: S-adenosylmethioninamine:putrescine 3-aminopropyltransferase | H(+) + spermidine(3+) + 5'-S-methyl-5'-thioadenosine <=> putrescine + S-adenosylmethioninaminium | intracellular | 2.5.1.16 | APECO1_1864 | -
MNXR484_i: S-adenosyl-L-methionine carboxy-lyase [(5-deoxy-5-adenosyl)(3-aminopropyl)methylsulfonium-forming] | H(+) + S-adenosyl-L-methionine <=> CO(2) + S-adenosylmethioninaminium | intracellular | 4.1.1.50 | APECO1_1865 | -
MNXR4895_i: S-adenosylmethioninamine:spermidine 3-aminopropyltransferase | H(+) + 5'-S-methyl-5'-thioadenosine + spermine(4+) <=> spermidine(3+) + S-adenosylmethioninaminium | intracellular | 2.5.1.16, 2.5.1.22 | APECO1_1864 | -
MNXR1361_i: L-cystathionine L-homocysteine-lyase (deaminating; pyruvate-forming) | H2O + L-cystathionine dizwitterion <=> homocysteine zwitterion + NH4(+) + pyruvate | intracellular | 4.4.1.8 | APECO1_3417 or APECO1_3691 or APECO1_705 | -
MNXR3495_i: 5-Methyltetrahydrofolate:L-homocysteine S-methyltransferase | L-methionine zwitterion + (6S)-5,6,7,8-tetrahydrofolate <=> homocysteine zwitterion + 5-methyltetrahydrofolate(2-) | intracellular | 2.1.1.13, 2.1.1.14 | APECO1_2458 or APECO1_2647 | -
MNXR7613_i: 5-Methyltetrahydropteroyltri-L-glutamate:L-homocysteine S-methyltransferase | homocysteine zwitterion + 5-methyltetrahydropteroyltri-L-glutamate(4-) <=> tetrahydropteroyltri-L-glutamate(4-) + L-methionine zwitterion | intracellular | 2.1.1.14 | APECO1_2647 or APECO1_2458 | -
MNXR32571_i: R07396 | 4-methylthio-2-oxobutanoate + L-glutamate <=> 2-oxoglutarate + L-methionine zwitterion | intracellular | 2.6.1.2, 2.6.1.42, 2.6.1.5, 2.6.1.57, 2.6.1.6, 2.6.1.73 | APECO1_2411 | -
MNXR31786_i: L-cysteate:2-oxoglutarate aminotransferase | 2-oxoglutarate + L-cysteate(1-) <=> 3-sulfonatopyruvate(2-) + L-glutamate | intracellular | 2.6.1.1 | APECO1_40 | -
MNXR54915_i: 3-sulfino-L-alanine:2-oxoglutarate aminotransferase | 2-oxoglutarate + 3-sulfino-L-alanine <=> 3-sulfinyl-pyruvate + L-glutamate | intracellular | 2.6.1.-, 2.6.1.1 | APECO1_40 | -
MNXR30967_i: L-Cysteine:2-oxoglutarate aminotransferase | 2-oxoglutarate + L-cysteine zwitterion <=> 3-mercaptopyruvate + L-glutamate | intracellular | 2.6.1.1, 2.6.1.3 | APECO1_40 | -
MNXR5885_i: 3-Mercaptopyruvate:cyanide sulfurtransferase | pyruvate + trioxidosulfanidosulfate(1-) <=> 3-mercaptopyruvate + HSO(3)(-) | intracellular | 2.8.1.2 | APECO1_4003 or APECO1_827 | -
MNXR1357_i: L-cysteine:2-oxoglutarate aminotransferase | 2-oxoglutarate + L-cysteine zwitterion <=> 3-mercaptopyruvate + glutamate(1-) | intracellular | 2.6.1.1 | APECO1_40 | -
MNXR14935_i: O-acetyl-L-homoserine acetate-lyase (L-homocysteine forming) | H(+) + thioredoxin + trioxidosulfanidosulfate(1-) + O-acetyl-L-homoserine zwitterion <=> homocysteine zwitterion + thioredoxin disulfide + acetate + HSO(3)(-) | intracellular | 2.5.1.49 | APECO1_2532 | -
MNXR30965_i: O3-acetyl-L-serine:hydrogen-sulfide 2-amino-2-carboxyethyltransferase | acetate + L-cysteine zwitterion <=> O-acetyl-L-serine zwitterion + hydrogen sulfide | intracellular | 2.5.1.47, 2.5.1.49, 2.5.1.65, 4.2.99.8 | APECO1_4125 or APECO1_4131 | -
MNXR4808_i: acetyl-CoA:L-serine O-acetyltransferase | CoA + O-acetyl-L-serine zwitterion <=> acetyl-CoA(4-) + L-serine | intracellular | 2.3.1.30 | APECO1_2848 | -
MNXR4815_i: L-Serine hydro-lyase | 2-aminoacrylic acid + H2O <=> L-serine | intracellular | 4.3.1.17 | APECO1_3312 or APECO1_3734 or APECO1_871 | -
MNXR1354_i: O3-Acetyl-L-serine acetate-lyase (adding hydrogen sulfide) | H(+) + S-sulfo-L-cysteine + acetate <=> trioxidosulfanidosulfate(1-) + O-acetyl-L-serine zwitterion | intracellular | 2.5.1.47, 2.5.1.48 | APECO1_4125 | -
MNXR32404_i: O4-succinyl-L-homoserine:hydrogen sulfide S-(3-amino-3-carboxypropyl)transferase | O-succinyl-L-homoserinate(1-) + hydrogen sulfide <=> homocysteine zwitterion + succinate(2-) | intracellular | 2.5.1.-, 2.5.1.48, 4.2.99.9 | APECO1_2532 | -
MNXR4623_i: S-(5-deoxy-D-ribos-5-yl)-L-homocysteine homocysteine-lyase [(4S)-4,5-dihydroxypentan-2,3-dione-forming] | homocysteine zwitterion + (S)-4,5-dihydroxypentane-2,3-dione <=> S-(5-deoxy-D-ribos-5-yl)-L-homocysteine zwitterion | intracellular | 4.4.1.21 | APECO1_3834 | -
MNXR579_i: S-Adenosyl-L-homocysteine homocysteinylribohydrolase | adenine + S-(5-deoxy-D-ribos-5-yl)-L-homocysteine zwitterion <=> S-adenosyl-L-homocysteine + H2O | intracellular | 3.2.2.9 | APECO1_1826 | -
MNXR59724_i: S-Adenosyl-L-methionine:DNA (cytosine-5-)-methyltransferase | H(+) + a DNA 5-methylcytosine + S-adenosyl-L-homocysteine <=> DNA-Cytosines + S-adenosyl-L-methionine | intracellular | 2.1.1.37 | APECO1_998 or APECO1_O1R127 | -
MNXR3487_i: ATP:L-methionine S-adenosyltransferase | H2O + ATP + L-methionine zwitterion <=> diphosphate(3-) + S-adenosyl-L-methionine + phosphate | intracellular | 2.5.1.6 | APECO1_2302 or APECO1_3589 | -
MNXR2929_i: S-Adenosyl-L-methionine:L-homocysteine S-methyltransferase | H(+) + S-adenosyl-L-homocysteine + L-methionine zwitterion <=> homocysteine zwitterion + S-adenosyl-L-methionine | intracellular | 2.1.1.-, 2.1.1.10 | APECO1_2458 or APECO1_2647 | -
MNXR949_i: Trimethylaminoacetate:L-homosysteine S-methyltransferase | homocysteine zwitterion + betaine <=> N,N-dimethylglycine zwitterion + L-methionine zwitterion | intracellular | 2.1.1.5 | APECO1_2458 or APECO1_2647 | -
MNXR10201_i: L-Methionine:oxygen oxidoreductase (deaminating) | H2O + dioxygen + L-methionine zwitterion <=> NH4(+) + hydrogen peroxide + 4-methylthio-2-oxobutanoate | intracellular | 1.4.3.2 | APECO1_2411 | -
MNXR1351_i: L-Cystine L-Cysteine-lyase (deaminating) | H2O + L-cystine zwitterion <=> NH4(+) + pyruvate + 3-disulfanyl-L-alanine zwitterion | intracellular | 4.4.1.1, 4.4.1.8 | APECO1_3417 or APECO1_3691 or APECO1_705 | -
MNXR33930_i: D-cysteine sulfide-lyase (deaminating; pyruvate-forming) | H2O + D-cysteine zwitterion <=> H(+) + NH4(+) + pyruvate + hydrogen sulfide | intracellular | 4.4.1.15 | APECO1_960 | -
MNXR32753_i: L-Cysteine hydrogen-sulfide-lyase (deaminating; pyruvate-forming) | H2O + L-cysteine zwitterion <=> H(+) + NH4(+) + pyruvate + hydrogen sulfide | intracellular | 4.1.99.1, 4.4.1.1, 4.4.1.8 | APECO1_3417 or APECO1_3691 or APECO1_705 | -
MNXR30666_i: O-acetyl-L-homoserine:hydrogen sulfide S-(3-amino-3-carboxypropyl)transferase | O-acetyl-L-homoserine zwitterion + hydrogen sulfide <=> homocysteine zwitterion + acetate | intracellular | 2.5.1.49, 4.2.99.10, 4.2.99.8 | APECO1_2532 | -
MNXR3488_i: O-Acetyl-L-homoserine succinate-lyase (adding cysteine) | H(+) + acetate + L-cystathionine dizwitterion <=> L-cysteine zwitterion + O-acetyl-L-homoserine zwitterion | intracellular | 2.5.1.48, 2.5.1.49, 4.2.99.9 | APECO1_2532 | -
MNXR4843_i: O-Succinyl-L-homoserine succinate-lyase (adding cysteine) | H(+) + succinate(2-) + L-cystathionine dizwitterion <=> L-cysteine zwitterion + O-succinyl-L-homoserinate(1-) | intracellular | 2.5.1.48, 4.2.99.9 | APECO1_2532 | -
MNXR4845_i: O-Succinyl-L-homoserine succinate-lyase (deaminating; 2-oxobutanoate-forming) | H(+) + H2O + O-succinyl-L-homoserinate(1-) <=> 2 H(+) + NH4(+) + 2-oxobutanoate + succinate(2-) | intracellular | 2.5.1.48, 4.2.99.9 | APECO1_2532 | -

Genes: APECO1_1976, APECO1_2444, APECO1_2531, APECO1_3024, APECO1_2411, APECO1_1826, APECO1_1864, APECO1_1865, APECO1_2458, APECO1_2647, APECO1_3417, APECO1_3691, APECO1_705, APECO1_2302, APECO1_3589, APECO1_998, APECO1_O1R127, APECO1_3834, APECO1_2532, APECO1_4125, APECO1_4131, APECO1_2848, APECO1_3312, APECO1_3734, APECO1_871, APECO1_40, APECO1_960, APECO1_4003, APECO1_827, APECO1_2404, APECO1_2463